One subsystem of Results_151006_Aerobic_0.25_iMM904_NADcorrected_1127_FTHFLm_g (tlawrence3/Tasmanian-Devil), a genome-scale metabolic model of Saccharomyces cerevisiae S288C: 5 reactions.
The model file names no subsystems; reactions are grouped by the subsystem or pathway that their identifiers have in BiGG, VMH, KEGG or MetaCyc, so a group may be only a fragment of its pathway.

- 3 4 Hydroxyphenyl pyruvate + H + Nicotinamide adenine dinucleotide reduced → 3 4 Hydroxyphenyl lactate + NAD+ in the mitochondrion. 3  4 hydroxyphenyl  lactate formation (EC 1.1.1.222, 1.1.1.237), no gene assigned.
- 3 4 Hydroxyphenyl lactate → trans 4 Hydroxycinnamate + H2O in the mitochondrion. 4 hydroxycinnamate formation (EC 4.2.1.-), no gene assigned.
- trans 4 Hydroxycinnamate + ATP + Coenzyme_A → AMP + p coumaroyl CoA + Diphosphate in the mitochondrion. P coumaroyl CoA formation (EC 6.2.1.12), no gene assigned.
- Coenzyme_A + p coumaroyl CoA + H2O + NAD+ → 4 hydroxybenoyl CoA + Acetyl_CoA + H + Nicotinamide adenine dinucleotide reduced in the mitochondrion. 4 hydroxybenzoyl CoA formation, no gene assigned.
- 4 hydroxybenoyl CoA + H2O → 4_Hydroxybenzoate + Coenzyme_A + H in the mitochondrion. 4 hydroxybenzoate formation (EC 3.1.2.23), no gene assigned.

Subsystem: Ubiquinone Biosynthesis